A KEGG organism pathway
Organism: Streptomyces sp. FR-008 (Prokaryotes > Bacteria > Actinomycetota > Streptomyces)
Genes are placed on KEGG's reference pathway by orthology. The organism may not use every step.
Only part of this genome's gene assignments is listed here.

## Genes
polA (SFR_5715): DNA polymerase I [K02335; EC 2.7.7.7]
uvrB (SFR_5743): excinuclease ABC subunit B [K03702]

The pathway described above: Nucleotide excision repair - Streptomyces sp. FR-008
KEGG pathway stfr03420
Class: Genetic Information Processing > Replication and repair
